1_BLASTP (AuReMe/MeneVal): adenosylcobalamin biosynthesis II (aerobic)
Organism: an organism or community that the file does not name
14 reactions and 23 genes.
The model file names no subsystems; reactions are grouped by the subsystem or pathway that their identifiers have in BiGG, VMH, KEGG or MetaCyc, so a group may be only a fragment of its pathway.

reaction | equation | compartment | EC | gene rule | PMID
S-Adenosyl-L-methionine:precorrin-3B C17-methyltransferase | precorrin-3B + S-adenosyl-L-methionine -> precorrin-4 + S-adenosyl-L-homocysteine + 2 H+ | cytosol | - | c3301 | -
Precorrin 8X 11,12-methylmutase | H+ + precorrin-8x <-> hydrogenobyrinate | cytosol | - | c4053 | -
CobB protein | 2 ATP + 2 H2O + 2 L-glutamine + hydrogenobyrinate -> 2 L-glutamate + 2 H+ + hydrogenobyrinate a,c-diamide + 2 ADP + 2 phosphate | cytosol | - | c1395 | -
Glutamyl-tRNA synthetase | ATP + a tRNAglu + L-glutamate -> an L-glutamyl-[tRNAGlu] + diphosphate + AMP | cytosol | - | (c0766) or (c2936) or (c0177) | -
Glutamyl-tRNA reductase | an L-glutamyl-[tRNAGlu] + NADPH + H+ -> (S)-4-amino-5-oxopentanoate + NADP+ + a tRNAglu | cytosol | - | c1668 | -
Glutamate-1-semialdehyde 2,1-aminomutase | (S)-4-amino-5-oxopentanoate -> 5-aminolevulinate | cytosol | - | c0189 | -
Delta-aminolevulinic acid dehydratase | 2 5-aminolevulinate -> porphobilinogen + H+ + 2 H2O | cytosol | - | c0477 | -
Porphobilinogen deaminase | 4 porphobilinogen + H2O -> preuroporphyrinogen + 4 ammonium | cytosol | - | c4724 | -
Uroporphyrinogen-III synthase | preuroporphyrinogen -> uroporphyrinogen-III + H2O | cytosol | - | c4723 | -
Siroheme synthase | S-adenosyl-L-methionine + uroporphyrinogen-III -> S-adenosyl-L-homocysteine + H+ + precorrin-1 | cytosol | - | (c2197) or (c4722) or (c4144) or (c4263) | -
Putative uroporphyrin-III C-methyltransferase | precorrin-1 + S-adenosyl-L-methionine -> precorrin-2 + S-adenosyl-L-homocysteine | cytosol | - | (c4722) or (c4144) or (c2197) or (c4263) | -
Flavodoxin 1 | 2 cob(II)yrinate a,c-diamide-[corrinoid adenosyltranferase] + a [reduced flavoprotein] -> 2 cob(I)yrinate a,c-diamide-[corrinoid adenosyltranferase] + an [oxidized flavoprotein] + 2 H+ | cytosol | - | c0771 | -
ATP:riboflavin 5'-phosphotransferase | riboflavin + ATP -> FMN + ADP + H+ | cytosol | - | c0029 | -
NAD(P)H-flavin reductase | NAD(P)H + 2 H+ + FMN -> NAD(P)+ + FMNH2 | cytosol | - | (c1080) or (c1144) or (c4791) or (c3323) or (c4636) or (c1894) | -